superset_d_lactate (Tjmoutinho/Lactobacillus): genome-scale metabolic model of Lactiplantibacillus plantarum WCFS1
File superset_d_lactate.xml in the GitHub repository Tjmoutinho/Lactobacillus.

The model has 103 reactions, 100 metabolites and 83 genes. Metabolites by compartment: cytosol 88, extracellular 12.
The model file names no subsystems; reactions are grouped by the subsystem or pathway that their identifiers have in BiGG, VMH, KEGG or MetaCyc, so a group may be only a fragment of its pathway.

Subsystems (reactions, genes):
- Reactions with no subsystem: 29, 11
- Glycolysis / Gluconeogenesis: 12, 19
- Transport: 9, 11
- Pyruvate metabolism: 8, 9
- Pentose phosphate pathway: 8, 14
- Starch and sucrose metabolism: 5, 10
- Vitamin B6 metabolism: 3, 2
- Arginine and proline metabolism: 3, 2
- Nitrogen metabolism: 3, 1
- Methane metabolism: 2, 4
- Taurine and hypotaurine metabolism: 2, 4
- Glycerophospholipid metabolism: 2, 1
- Glyoxylate and dicarboxylate metabolism: 2, 1
- Glycine, serine and threonine metabolism: 2, 2
- Alanine, aspartate and glutamate metabolism: 2, 2
- Fructose and mannose metabolism: 1, 2
- heterolactic fermentation: 1, 2
- ATP biosynthesis: 1, 4
- Carbon fixation in photosynthetic organisms: 1, 2
- Streptomycin biosynthesis: 1, 1
- pentose phosphate pathway (oxidative branch) I: 1, 1
- D-sorbitol biosynthesis I: 1, 1
- Sulfur metabolism: 1, 1
- hydrogen oxidation III (anaerobic, NADP): 1, 1
- Propanoate metabolism: 1, 1
- Citrate cycle (TCA cycle): 1, 1